Generated by homology with MetaCyc database (JunGeng/Microbiota-D3): L-proline biosynthesis III
Organism: Bifidobacterium catenulatum DSM 16992 = JCM 1194 = LMG 11043
4 reactions and 4 genes.

1. pyrroline-5-carboxylate reductase;PCA reductase (PYRROLINECARBREDUCT-RXN), EC 1.5.1.2
   (S)-1-pyrroline-5-carboxylate + NADH-P-OR-NOP + 2 H+ → NAD(P)+ + L-proline  (system)
   Genes: proC

2. ornithine aminotransferase;ornithine delta-transaminase;ornithine delta-aminotransferase;ornithine-delta-aminotransferase (ORNITHINE-GLU-AMINOTRANSFERASE-RXN), EC 2.6.1.13
   2-oxoglutarate + L-ornithine ⇌ L-glutamate + L-glutamate-5-semialdehyde  (system)
   Genes: BBCT_RS05255

3. glutamate 5-kinase;gamma-glutamyl kinase (GLUTKIN-RXN), EC 2.7.2.11
   ATP + L-glutamate → ADP + gamma-L-glutamyl 5-phosphate  (system)
   Genes: proB

4. glutamate-5-semialdehyde dehydrogenase;gamma-glutamyl phosphate reductase (GLUTSEMIALDEHYDROG-RXN), EC 1.2.1.41
   gamma-L-glutamyl 5-phosphate + NADPH + H+ → L-glutamate-5-semialdehyde + NADP+ + phosphate  (system)
   Genes: BBCT_RS05105